Others in Escherichia coli 2866550
Subsystem of AGORA2 Escherichia coli 2866550, a genome-scale metabolic model of Escherichia coli 2866550, version 2.01. It holds 6 reactions and 9 genes.

reaction | equation | compartment | EC | gene rule | PMID
Carnityl-CoA dehydratse | L-Carnitinyl-CoA ⇌ crotonobetainyl-CoA + H2O | cytosol | 4.2.1.149 | WP_000004397.1 or EC2866550_RS22785 | -
2,3-dihydroxybenzoate adenylate synthase | 2,3-Dihydroxybenzoate + ATP + H+ → (2,3-Dihydroxybenzoyl)adenylate + Diphosphate | cytosol | 2.7.7.58 | EC2866550_RS20210 | -
Protein arginine iminohydrolase | L-Arginyl-Protein + H2O + H+ ⇌ Ammonium + Protein L-citrulline | cytosol | - | EC2866550_RS20560 or WP_001646766.1 | -
NADPH protein-disulfide oxidoreductase | NADP+ + Protein dithiol ⇌ H+ + NADPH + Protein disulfide | cytosol | - | EC2866550_RS01390 | -
triphosphoribosyl-dephospho-CoA synthase | ATP + Dephospho-CoA + H+ ⇌ Adenine + 2-(5-triphosphoribosyl)-3-dephospho-CoA | cytosol | - | WP_001295473.1 or EC2866550_RS09590 | -
Peptide-methionine thioredoxin-disulfide S-oxidoreductase | H2O + Peptide-L-methionine + Oxidized thioredoxin ⇌ Peptide-L-methionine (R)-S-oxide + Reduced thioredoxin | cytosol | - | EC2866550_RS14030 | -

Genes: WP_000004397.1, EC2866550_RS22785, EC2866550_RS20210, EC2866550_RS20560, WP_001646766.1, EC2866550_RS01390, WP_001295473.1, EC2866550_RS09590, EC2866550_RS14030